Sulfur metabolism - Xanthomonas sp. ISO98C4
KEGG pathway xan00920
Organism: Xanthomonas sp. ISO98C4 (Prokaryotes > Bacteria > other Gammaproteobacteria > Xanthomonas)
Genes are placed on KEGG's reference pathway by orthology. The organism may not use every step.
Only part of this genome's gene assignments is listed here.
Class: Metabolism > Energy metabolism

Assimilatory sulfate reduction, sulfate => H2S (module M00176, complete in this genome)
1. Sulfate <=> Adenylyl sulfate. ATP + Sulfate <=> Diphosphate + Adenylyl sulfate (R00529, EC 2.7.7.4). Catalysed by bifunctional enzyme CysN/CysC: AC801_16820; sulfate adenylyltransferase subunit 2: AC801_16825.
2. Adenylyl sulfate => 3'-Phosphoadenylyl sulfate. ATP + Adenylyl sulfate <=> ADP + 3'-Phosphoadenylyl sulfate (R00509, EC 2.7.1.25). Catalysed by bifunctional enzyme CysN/CysC: AC801_16820.
3. 3'-Phosphoadenylyl sulfate => Sulfite. Reaction R02021.
4. Sulfite <=> Hydrogen sulfide. Reaction R00858 or R00859.

Further reactions
  O-Succinyl-L-homoserine + Hydrogen sulfide => Succinate + L-Homocysteine. O-Succinyl-L-homoserine + Hydrogen sulfide <=> L-Homocysteine + Succinate (R01288, EC 2.5.1.48). Catalysed by cystathionine gamma-synthase: AC801_15190.
  L-Homoserine => O-Succinyl-L-homoserine. Succinyl-CoA + L-Homoserine <=> CoA + O-Succinyl-L-homoserine (R01777, EC 2.3.1.46). Catalysed by homoserine O-acetyltransferase/O-succinyltransferase: AC801_11995, AC801_15195.

Other genes on the map
  AC801_05135: sulfate/thiosulfate transporter subunit [K02046]
  cysW (AC801_05140): sulfate/thiosulfate transport system permease protein [K02047]

Modules complete in this genome
  Assimilatory sulfate reduction, sulfate => H2S (M00176)
